. (ModelSEED/MicrobiomeNotebooks): Valine, leucine and isoleucine degradation
Organism: Blautia wexlerae DSM 19850
5 reactions and 3 genes.
The model file names no subsystems; reactions are grouped by the subsystem or pathway that their identifiers have in BiGG, VMH, KEGG or MetaCyc, so a group may be only a fragment of its pathway.

- ATP + Propionyl-CoA + H2CO3 => ADP + Phosphate + H+ + D-methylmalonyl-CoA in the cytosol. Propanoyl-CoA:carbon-dioxide ligase (ADP-forming) (EC 6.4.1.3), encoded by NMGHJI_08215.
- L-methylmalonyl-CoA <=> D-methylmalonyl-CoA in the cytosol. Methylmalonyl-CoA epimerase (EC 5.1.99.1), encoded by NMGHJI_18145.
- 2-Oxoglutarate + L-Isoleucine <=> L-Glutamate + 3MOP in the cytosol. L-Isoleucine:2-oxoglutarate aminotransferase (EC 2.6.1.42), encoded by NMGHJI_04935.
- 2-Oxoglutarate + L-Valine <=> L-Glutamate + 3-Methyl-2-oxobutanoate in the cytosol. L-Valine:2-oxoglutarate aminotransferase (EC 2.6.1.42, 2.6.1.6), encoded by NMGHJI_04935.
- 2-Oxoglutarate + L-Leucine <=> L-Glutamate + 4MOP in the cytosol. L-Leucine:2-oxoglutarate aminotransferase (EC 2.6.1.42, 2.6.1.6, 2.6.1.67), encoded by NMGHJI_04935.